# Cardiolipin Biosynthesis CL(15:1(11Z)/16:0/16:0/25:0) (SMP0011165, PW012023)

Organism: Saccharomyces cerevisiae
Category: Metabolic

## Summary
The biosynthesis of cardiolipin (CL) begins in the endoplasmic reticulum. Glycerone phosphate interacts with an NADPH resulting in the release of NADP and glycerol 3-phosphate. Glycerol 3-phosphate reacts with glycerol-3-phosphate O-acyltransferase resulting in the release of 1-acyl-sn-glycerol 3-phosphate (lysophosphatidic acid or LysoPA). The resulting compound reacts with an acyl-CoA via lysophosphatidate acyltransferase, resulting in the release of a phosphatidic acid (PA or 1,2-diacyl-sn-glycerol 3-phosphate). Phosphatidic acid is transported to the mitochondrial outer membrane. Once in, it gets transported into the mitochondrial inner membrane. The phosphatidic acid reacts with cytidine triphosphate through a phosphatidate cytidyltransferase resulting in the release of a CDP-diacylglycerol (CDP-DG). The resulting compound reacts with a glycerol 3-phosphate through a CDP-diacylglycerol-glycerol-3-phosphate 3-phosphatidyltransferase resulting in the release of cytidine monophosphate and phosphatidylglycerophosphate (PGP). PGP reacts with phosphatidylglycerophosphatase GEP4 resulting in the release of phosphatidylglycerol (PG). PG reacts with a CDP-DG through a cardiolipin synthase resulting in the release of CL and cytidine monophosphate. Cardiolipin remodelling begins with the removal of an acyl chain to form 1-monolysocardiolipin (1-MLCL) via the lipase Cld1p. This is followed by the enzyme Taz1p transferring an acyl chain from a phospholipid (e.g. phosphatidylcholine) to reform cardiolipin.

## Steps
1. Hydrogen Ion + Glycerone phosphate + NADPH => NADP + Glycerol 3-phosphate
2. (2E)-Hexadecenoyl-CoA + Glycerol 3-phosphate => Coenzyme A + 1-palmitoylglycerol 3-phosphate; catalysed by Glycerol-3-phosphate O-acyltransferase (GPT2, SCT1)
3. Palmityl-CoA + 1-palmitoylglycerol 3-phosphate => Coenzyme A + PA(15:1(11Z)/16:0); catalysed by oleoyl-CoA: lysophosphatidate acyltransferase (LOA1, ALE1, TGL4, SLC1, TGL5)
4. Transport: PA(15:1(11Z)/16:0) [Mitochondrial Outer Membrane] => PA(15:1(11Z)/16:0) [Inner Membrane]; transporter: Ups1/Mdm35p heterodimer (UPS1, MDM35)
5. Transport: PA(15:1(11Z)/16:0) [Endoplasmic Reticulum] => PA(15:1(11Z)/16:0) [Mitochondrial Outer Membrane]; transporter: ERMES COMPLEX (MMM1, MDM12, MDM10, MDM34)
6. PA(15:1(11Z)/16:0) + Cytidine triphosphate + Hydrogen Ion => CDP-DG(15:1(11Z)/16:0) + Pyrophosphate; catalysed by Phosphatidate cytidylyltransferase (CDS1, TAM41); EC 2.7.7.41
7. CDP-DG(15:1(11Z)/16:0) + Glycerol 3-phosphate => Cytidine monophosphate + Hydrogen Ion + PGP(15:1(11Z)/16:0); catalysed by CDP-diacylglycerol--glycerol-3-phosphate 3-phosphatidyltransferase (PGS1); EC 2.7.8.5
8. Water + PGP(15:1(11Z)/16:0) => PG(15:1(11Z)/16:0) + Phosphate; catalysed by Phosphatidylglycerophosphatase GEP4, mitochondrial (GEP4); EC 3.1.3.27
9. PG(15:1(11Z)/16:0) + CDP-DG(16:0/25:0) => Cytidine monophosphate + CL(15:1(11Z)/16:0/16:0/25:0) + Hydrogen Ion; catalysed by Cardiolipin synthase (CMP-forming) (CRD1); EC 2.7.8.41
10. CL(15:1(11Z)/16:0/16:0/25:0) => CL(15:1(11Z)/16:0/16:0/25:0) (the change is not specified)
11. CL(15:1(11Z)/16:0/16:0/25:0) => 1-MLCL(0:0/16:0/16:0/25:0); catalysed by lipase Cldp1 (CENPK1137D_3078)
12. 1-MLCL(0:0/16:0/16:0/25:0) => 2-MLCL(16:0/16:0/25:0/0:0)
13. 2-MLCL(16:0/16:0/25:0/0:0) => 2-MLCL(16:0/16:0/25:0/0:0) (the change is not specified)
14. 2-MLCL(16:0/16:0/25:0/0:0) => CL(15:1(11Z)/16:0/16:0/25:0); catalysed by transacylase Taz1p (CENPK1137D_1833)

## Proteins
Glycerol-3-phosphate O-acyltransferase 2 (GPT2, P36148); Glycerol-3-phosphate O-acyltransferase 1 (SCT1, P32784); acyl-CoA:lyso-phospholipid acyltransferase (ALE1, Q08548); Probable 1-acyl-sn-glycerol-3-phosphate acyltransferase (SLC1, P33333); Lipase 4 (TGL4, P36165); Lysophosphatidic acid:oleoyl-CoA acyltransferase 1 (LOA1, Q06508); Lipase 5 (TGL5, Q12043); CDP-diacylglycerol--glycerol-3-phosphate 3-phosphatidyltransferase (PGS1, P25578); Phosphatidate cytidylyltransferase, mitochondrial (TAM41, P53230); Phosphatidylglycerophosphatase GEP4, mitochondrial (GEP4, P38812); Protein UPS1, mitochondrial (UPS1, Q05776); Mitochondrial distribution and morphology protein 34 (MDM34, P53083); Phosphatidate cytidylyltransferase (CDS1, P38221); Mitochondrial distribution and morphology protein 35 (MDM35, O60200); Maintenance of mitochondrial morphology protein 1 (MMM1, P41800); Mitochondrial distribution and morphology protein 10 (MDM10, P18409); Mitochondrial distribution and morphology protein 12 (MDM12, Q92328); Cardiolipin synthase (CMP-forming) (CRD1, Q07560); lipase Cldp1 (CENPK1137D_3078, N1P9W4); transacylase Taz1p (CENPK1137D_1833, N1NWI7)

## Metabolites
(2E)-Hexadecenoyl-CoA; 1-MLCL(0:0/16:0/16:0/25:0); 1-palmitoylglycerol 3-phosphate; 2-MLCL(16:0/16:0/25:0/0:0); CDP-DG(15:1(11Z)/16:0); CDP-DG(16:0/25:0); CL(15:1(11Z)/16:0/16:0/25:0); Coenzyme A; Cytidine monophosphate; Cytidine triphosphate; Glycerol 3-phosphate; Glycerone phosphate; Hydrogen Ion; NADP; NADPH; PA(15:1(11Z)/16:0); PG(15:1(11Z)/16:0); PGP(15:1(11Z)/16:0); Palmityl-CoA; Phosphate; Pyrophosphate; Water